Phenylalanine metabolism in Lactococcus lactis subsp. lactis (strain KF147)
Subsystem of Path2Models BMID000000141662, a genome-scale metabolic model of Lactococcus lactis subsp. lactis (strain KF147). It holds 6 reactions and 3 genes.
The model assigns no subsystems; reactions are grouped by the KEGG pathway of their KEGG reaction, so a group may be only a fragment of its pathway. Arrows are two-way because the pipeline did not curate directions.

- 2-oxoglutarate + L-phenylalanine <-> keto-phenylpyruvate + L-glutamate in the intracellular. L-Phenylalanine:2-oxoglutarate aminotransferase (EC 2.6.1.1, 2.6.1.24, 2.6.1.42, 2.6.1.5, 2.6.1.57, 2.6.1.58, 2.6.1.60, 2.6.1.7, 2.6.1.9), encoded by LLKF_1247.
- H2O + NAD(+) + L-phenylalanine <-> H(+) + NADH(2-) + NH4(+) + keto-phenylpyruvate in the intracellular. L-phenylalanine:NAD+ oxidoreductase (deaminating) (EC 1.4.1.20, 1.4.1.9), encoded by LLKF_1247.
- H(+) + NADH(2-) + acetyl-CoA(4-) <-> CoA + acetaldehyde + NAD(+) in the intracellular. acetaldehyde:NAD+ oxidoreductase (CoA-acetylating) (EC 1.2.1.10), encoded by LLKF_2398.
- H(+) + H2O + 2-phenylacetamide <-> H(+) + NH4(+) + phenylacetate in the intracellular. 2-phenylacetamide amidohydrolase (EC 3.5.1.4), encoded by LLKF_0159.
- H2O + dioxygen + L-phenylalanine <-> NH4(+) + keto-phenylpyruvate + hydrogen peroxide in the intracellular. L-Phenylalanine:oxygen oxidoreductase (deaminating) (EC 1.4.3.2), encoded by LLKF_1247.
- pyruvate + L-phenylalanine <-> keto-phenylpyruvate + L-alanine zwitterion in the intracellular. L-phenylalanine:pyruvate aminotransferase (EC 2.6.1.58), encoded by LLKF_1247.